AGORA 1.03 Propionibacterium freudenreichii subsp. shermanii CIRM-BIA1: genome-scale metabolic model of Propionibacterium freudenreichii subsp. shermanii CIRM-BIA1
AGORA reconstructs the metabolism of human gut microbes semi-automatically (Magnusdottir et al. 2017, PMID 27893703).

The model has 1180 reactions, 1047 metabolites and 637 genes. Metabolites by compartment: cytosol 921, extracellular space 126.

Subsystems (reactions, genes):
- Exchange/demand reaction: 143, 102
- Transport, extracellular: 136, 68
- Glycerophospholipid metabolism: 129, 19
- Fatty acid synthesis: 116, 9
- Nucleotide interconversion: 48, 22
- Valine, leucine, and isoleucine metabolism: 35, 20
- Vitamin B12 metabolism: 35, 18
- Cell wall biosynthesis: 29, 17
- Lipopolysaccharide biosynthesis: 29, 1
- Folate metabolism: 26, 13
- Glycolysis/gluconeogenesis: 24, 27
- Ubiquinone and other terpenoid-quinone biosynthesis: 22, 9
- Citric acid cycle: 21, 17
- Pyruvate metabolism: 18, 18
- Peptide metabolism: 18, 4
- Pentose phosphate pathway: 18, 23
- Glycine, serine, alanine, and threonine metabolism: 17, 19
- Methionine and cysteine metabolism: 16, 13
- NAD metabolism: 15, 12
- Arginine and proline metabolism: 13, 14
- Starch and sucrose metabolism: 13, 8
- Vitamin B2 metabolism: 13, 7
- Terpenoid backbone biosynthesis: 13, 7
- Purine synthesis: 12, 12
- Thiamine metabolism: 12, 11
- Inositol phosphate metabolism: 11, 11
- Fatty acid oxidation: 11, 5
- Pyrimidine synthesis: 11, 12
- Histidine metabolism: 11, 9
- Tryptophan metabolism: 10, 10
- Alanine and aspartate metabolism: 10, 13
- Reactions with no subsystem: 10, 28
- Phenylalanine metabolism: 10, 7
- Lysine metabolism: 9, 7
- Vitamin B6 metabolism: 8, 7
- Glutamate metabolism: 8, 9
- CoA synthesis: 8, 10
- Urea cycle: 7, 4
- Sulfur metabolism: 7, 6
- Heme synthesis: 7, 7
- Propanoate metabolism: 6, 10
- Pentose and glucuronate interconversions: 6, 7
- Fructose and mannose metabolism: 6, 5
- Aminosugar metabolism: 6, 7
- Galactose metabolism: 5, 8
- Purine catabolism: 4, 6
- Butanoate metabolism: 4, 3
- Tyrosine metabolism: 4, 2
- Nucleotide salvage pathway: 3, 3
- Biotin metabolism: 3, 3
- Nitrogen metabolism: 3, 4
- Unassigned: 3, 2
- Cholesterol metabolism: 2, 1
- Nucleotide sugar metabolism: 2, 2
- tRNA Charging: 2, 1
- ROS detoxification: 2, 5
- Glutathione metabolism: 1, 4
- Benzoate degradation: 1, 2
- Tetrahydrobiopterin metabolism: 1, 1
- Miscellaneous: 1, 0
- Glyoxylate and dicarboxylate metabolism: 1, 1
- Biosynthesis of siderophore group nonribosomal peptides: 1, 1
- Oxidative phosphorylation: 1, 1
- Pyrimidine catabolism: 1, 1
- Lipoate metabolism: 1, 1
- Others: 1, 1

Biomass reaction biomass485: 0.0030965 10-Formyltetrahydrofolate + 0.0030965 2-Demethylmenaquinone 8 + 0.0030965 5-Methyltetrahydrofolate + 0.0030965 acyl carrier protein + 0.025011 Peptidoglycan polymer (n subunits) + 0.0030965 Adenosylcobalamin + 0.42793 L-alanine + 0.0030965 S-Adenosyl-L-methionine + 0.2467 L-argininium(1+) + 0.20083 L-asparagine + 0.20083 L-aspartate(1-) + 40.1102 ATP + 0.0030965 calcium(2+) + 0.0030965 Chloride + 0.010648 cardiolipin (tetraoctadecanoyl, n-C18:0) + 0.010648 cardiolipin (14-methyl-hexadecanoyl, anteiso-C17) + 0.010648 cardiolipin (15-methyl-hexadecanoyl, iso-C17) + 0.0030965 Coenzyme A + 0.0030965 Co2+ + 0.025011 core oligosaccharide lipid A + 0.084104 CTP + 0.0030965 Cu2+ + 0.076146 L-cysteine + 0.010487 dATP + 0.021549 dCTP + 0.021549 dGTP + DNA replication + 0.010487 dTTP + 0.0030965 Flavin adenine dinucleotide oxidized + 0.0030965 Fe2+ + 0.0030965 Fe3+ + 0.21909 L-glutamine + 0.21909 L-glutamate(1-) + 0.50987 Glycine + 0.0030965 Reduced glutathione + 0.13541 GTP + 35.5403 Water + 0.079264 L-histidine + 0.2418 L-isoleucine + 0.0030965 potassium + 0.37539 L-leucine + 0.28544 L-lysinium(1+) + 0.1278 L-methionine + 0.0030965 magnesium + 0.0030965 Mn2+ + 0.0030965 Menaquinone 8 + 0.0030965 Nicotinamide adenine dinucleotide + 0.0030965 Nicotinamide adenine dinucleotide phosphate + 0.010648 phosphatidylethanolamine (dioctadecanoyl, n-C18:0) + 0.010648 Phosphatidylethanolamine (14-methyl-hexadecanoyl, anteiso-C17) + 0.010648 Phosphatidylethanolamine (15-methyl-hexadecanoyl, iso-C17) + 0.010648 Phosphatidylglycerol (dioctadecanoyl, n-C18:0) + 0.010648 Phosphatidylglycerol (14-methyl-hexadecanoyl, anteiso-C17) + 0.010648 Phosphatidylglycerol (15-methyl-hexadecanoyl, iso-C17) + 0.15452 L-phenylalanine + 0.0030965 Protoheme + 0.18435 L-proline + Protein biosynthesis + 0.0030965 Putrescine + 0.0030965 Pyridoxal 5-phosphate + 0.0030965 Ubiquinone-8 + 0.0030965 Riboflavin + RNA transcription + 0.17946 L-serine + 0.0030965 Siroheme + 0.0030965 sulfate + 0.0030965 Spermidine + 0.0030965 5,6,7,8-Tetrahydrofolate + 0.0030965 Thiamine diphosphate + 0.21107 L-threonine + 0.047202 L-tryptophan + 0.12068 L-tyrosine + 0.025011 Undecaprenyl diphosphate + 0.090832 UTP + 0.35223 L-valine + 0.0030965 Zinc => 0.025011 Peptidoglycan polymer (n-1 subunits) + 40 ADP + 0.0030965 apoprotein + Produced biomass + 0.0030965 Cobinamide + 0.0030965 5,6-Dimethylbenzimidazole + 40 proton + 39.9969 hydrogenphosphate + 0.48459 Diphosphate